seed.pwy368 in an organism or community that the file does not name
Subsystem of Bacteria_sp_5 (MetabioinfomicsLab/Sanguineti_2025_code), a genome-scale metabolic model of an organism or community that the file does not name. It holds 4 reactions and 1 gene.

1. D-fructose-1,6-bisphosphate D-glyceraldehyde-3-phosphate-lyase (glycerone-phosphate-forming), EC 4.1.2.13, 4.1.2.7
   D-fructose-1,6-bisphosphate ⇌ Glyceraldehyde3-phosphate + Glycerone-phosphate  (cytosol)
   Genes: mca_mca_bin_89263_contig_86435_468_1517

2. Sedoheptulose 1,7-bisphosphate D-glyceraldehyde-3-phosphate-lyase, EC 4.1.2.13, 4.1.2.7
   Sedoheptulose 1,7-bisphosphate ⇌ Glycerone-phosphate + D-Erythrose4-phosphate  (cytosol)
   Genes: mca_mca_bin_89263_contig_86435_468_1517

3. D-Fructose 1-phosphate D-glyceraldehyde-3-phosphate-lyase, EC 4.1.2.13, 4.1.2.7
   D-fructose-1-phosphate ⇌ Glycerone-phosphate + D-Glyceraldehyde  (cytosol)
   Genes: mca_mca_bin_89263_contig_86435_468_1517

4. beta-D-fructose-1,6-bisphosphate D-glyceraldehyde-3-phosphate-lyase (glycerone-phosphate-forming), EC 4.1.2.13, 4.1.2.7
   1,6-di-O-phosphonato-beta-D-fructofuranose ⇌ Glyceraldehyde3-phosphate + Glycerone-phosphate  (cytosol)
   Genes: mca_mca_bin_89263_contig_86435_468_1517